One subsystem of KBase model GCF_002211765.1, a genome-scale metabolic model of Idiomarina piscisalsi: 12 reactions and 13 genes.
The model file names no subsystems; reactions are grouped by the subsystem or pathway that their identifiers have in BiGG, VMH, KEGG or MetaCyc, so a group may be only a fragment of its pathway.

reaction | equation | compartment | EC | gene rule | PMID
(S)-malate:NAD+ oxidoreductase | NAD + L-Malate <=> NADH + Oxaloacetate + H+ | cytosol | 1.1.1.299, 1.1.1.37 | CEW91_RS10235 and CEW91_RS09525 | -
acetyl-CoA:oxaloacetate C-acetyltransferase (thioester-hydrolysing) | H2O + Acetyl-CoA + Oxaloacetate => CoA + H+ + Citrate | cytosol | 2.3.3.1, 2.3.3.16, 2.3.3.3 | CEW91_RS05180 | -
citrate hydro-lyase (cis-aconitate-forming) | Citrate <=> H2O + cis-Aconitate | cytosol | 4.2.1.3, 4.2.1.4 | CEW91_RS10255 or CEW91_RS05060 | -
isocitrate hydro-lyase (cis-aconitate-forming) | Isocitrate <=> H2O + cis-Aconitate | cytosol | 4.2.1.3 | CEW91_RS10255 or CEW91_RS05060 | -
Succinate:CoA ligase (ADP-forming) | ATP + CoA + Succinate <=> ADP + Phosphate + Succinyl-CoA | cytosol | 6.2.1.5 | CEW91_RS05220 and CEW91_RS05215 | -
succinyl-CoA:enzyme N6-(dihydrolipoyl)lysine S-succinyltransferase | Succinyl-CoA + Dihydrolipoamide <=> CoA + S-Succinyldihydrolipoamide | cytosol | 2.3.1.61 | CEW91_RS05210 | -
3-Carboxy-1-hydroxypropyl-ThPP:lipoamde | Lipoamide + 3-Carboxy-1-hydroxypropyl-ThPP <=> TPP + S-Succinyldihydrolipoamide | cytosol | 1.2.4.2 | CEW91_RS05205 | -
2-Oxoglutarate:Thiamin diphosphate 2-oxidoreductase(decarboxylating | 2-Oxoglutarate + TPP + H+ => CO2 + 3-Carboxy-1-hydroxypropyl-ThPP | cytosol | 1.2.4.2 | CEW91_RS05205 | -
Isocitrate:NAD+ oxidoreductase (decarboxylating) | NAD + Isocitrate => NADH + CO2 + 2-Oxoglutarate | cytosol | 1.1.1.286, 1.1.1.41 | CEW91_RS07650 | -
(S)-malate hydro-lyase (fumarate-forming) | L-Malate <=> H2O + Fumarate | cytosol | 4.2.1.2 | CEW91_RS04530 or CEW91_RS08025 | -
Isocitrate:NADP+ oxidoreductase (decarboxylating) | NADP + Isocitrate <=> NADPH + H+ + Oxalosuccinate | cytosol | 1.1.1.42 | CEW91_RS05595 | -
oxalosuccinate carboxy-lyase (2-oxoglutarate-forming) | H+ + Oxalosuccinate => CO2 + 2-Oxoglutarate | cytosol | 1.1.1.42, 4.1.1.- | CEW91_RS05595 | -

Subsystem: Citrate cycle (TCA cycle)